One subsystem of SRR9205809.asm1 (Gibbons-Lab/2021_microbiome_course_data), a genome-scale metabolic model of an organism or community that the file does not name: 4 reactions and 2 genes.
The model file names no subsystems; reactions are grouped by the subsystem or pathway that their identifiers have in BiGG, VMH, KEGG or MetaCyc, so a group may be only a fragment of its pathway.

reaction | equation | compartment | EC | gene rule | PMID
Acetyl-CoA synthase (propionate) | ATP + CoA + Propionate (n-C3:0) → AMP + Propanoyl-CoA + Diphosphate | cytosol | 6.2.1.17 | k141_49_53 | -
PACPT_1 | CoA + Propionyladenylate ⇌ AMP + Propanoyl-CoA | cytosol | - | k141_49_53 | -
Propionyl-CoA carboxylase | ATP + Bicarbonate + Propanoyl-CoA → ADP + H+ + (S)-Methylmalonyl-CoA + Phosphate | cytosol | 6.4.1.3 | k141_27_104 | -
APAT_1 | ATP + Propionate (n-C3:0) ⇌ Propionyladenylate + Diphosphate | cytosol | - | k141_49_53 | -

Genes: k141_49_53, k141_27_104

Subsystem: Propanoate metabolism